One subsystem of Shigella flexneri 2a str. 2457T (cnapy-org/metabolic-pathway-maps), a genome-scale metabolic model of Shigella flexneri 2a str. 2457T: 10 reactions and 9 genes.

1. Phosphoribosylpyrophosphate synthetase, EC 2.7.6.1
   ATP + Alpha-D-Ribose 5-phosphate <-> AMP + H+ + 5-Phospho-alpha-D-ribose 1-diphosphate  (cytosol)
   Genes: prsA [S1294]

2. ATP phosphoribosyltransferase, EC 2.4.2.17
   ATP + 5-Phospho-alpha-D-ribose 1-diphosphate -> Diphosphate + 1-(5-Phosphoribosyl)-ATP  (cytosol)
   Genes: hisG [S2202]

3. Phosphoribosyl-ATP pyrophosphatase, EC 3.6.1.31
   H2O + 1-(5-Phosphoribosyl)-ATP -> H+ + Diphosphate + 1-(5-Phosphoribosyl)-AMP  (cytosol)
   Genes: hisI [S2209]

4. Phosphoribosyl-AMP cyclohydrolase, EC 3.5.4.19
   H2O + 1-(5-Phosphoribosyl)-AMP -> 1-(5-Phosphoribosyl)-5-[(5-phosphoribosylamino)methylideneamino]imidazole-4-carboxamide  (cytosol)
   Genes: hisI [S2209]

5. 1-(5-phosphoribosyl)-5-[(5-phosphoribosylamino)methylideneamino)imidazole-4-carboxamide isomerase, EC 5.3.1.16
   1-(5-Phosphoribosyl)-5-[(5-phosphoribosylamino)methylideneamino]imidazole-4-carboxamide <-> 5-[(5-phospho-1-deoxyribulos-1-ylamino)methylideneamino]-1-(5-phosphoribosyl)imidazole-4-carboxamide  (cytosol)
   Genes: hisA [S2207]

6. Imidazole-glycerol-3-phosphate synthase, EC 2.4.2.-, 4.1.3.-, 4.3.2.
   L-Glutamine + 5-[(5-phospho-1-deoxyribulos-1-ylamino)methylideneamino]-1-(5-phosphoribosyl)imidazole-4-carboxamide -> 5-Amino-1-(5-Phospho-D-ribosyl)imidazole-4-carboxamide + D-erythro-1-(Imidazol-4-yl)glycerol 3-phosphate + L-Glutamate + H+  (cytosol)
   Genes: hisH [S2206] and hisF [S2208]

7. Imidazoleglycerol-phosphate dehydratase, EC 4.2.1.19
   D-erythro-1-(Imidazol-4-yl)glycerol 3-phosphate -> H2O + 3-(Imidazol-4-yl)-2-oxopropyl phosphate  (cytosol)
   Genes: hisB [S2205]

8. Histidinol-phosphate transaminase, EC 2.6.1.9
   L-Glutamate + 3-(Imidazol-4-yl)-2-oxopropyl phosphate -> 2-Oxoglutarate + L-Histidinol phosphate  (cytosol)
   Genes: hisC [S2204]

9. Histidinol-phosphatase, EC 3.1.3.15
   H2O + L-Histidinol phosphate -> L-Histidinol + Phosphate  (cytosol)
   Genes: hisB [S2205]

10. Histidinol dehydrogenase, EC 1.1.1.23
   H2O + L-Histidinol + 2 NAD+ -> 3 H+ + L-Histidine + 2 NADH  (cytosol)
   Genes: hisD [S2203]

Genes: hisG, hisD, hisB, hisC, hisH, hisF, hisI, hisA, prsA

Subsystem: Histidine Metabolism